One subsystem of AGORA2 Pseudomonas putida ND6, a genome-scale metabolic model of Pseudomonas putida ND6, version 2.01: 15 reactions and 10 genes.
Reactions are grouped by the subsystem they have in other AGORA2 strains.

1. 8-amino-7-oxononanoate synthase, EC 2.3.1.47
   L-alanine + H+ + Pimeloyl-CoA <-> 8-Amino-7-oxononanoate + CO2 + CoA  (cytoplasm)

2. adenosylmethionine-8-amino-7-oxononanoate transaminase, EC 2.6.1.62
   8-Amino-7-oxononanoate + S-Adenosyl-L-methionine <-> S-Adenosyl-4-methylthio-2-oxobutanoate + 7,8-Diaminononanoate  (cytoplasm)
   Genes: 231023.4.181.peg or 231023.4.1961.peg or 231023.4.2179.peg or 231023.4.675.peg

3. dethiobiotin synthase, EC 6.3.3.3
   ATP + CO2 + 7,8-Diaminononanoate -> ADP + Dethiobiotin + 3 H+ + phosphate  (cytoplasm)
   Genes: 231023.4.2761.peg

4. Biotin synthase, EC 2.8.1.6
   S-Adenosyl-L-methionine + Dethiobiotin + Sulfur -> Biotin + 5-Deoxyadenosine + H+ + L-methionine  (cytoplasm)
   Genes: 231023.4.2757.peg

5. biotin-carboxyl-carrier-protein:carbon-dioxide ligase (ADP-forming)
   Holocarboxylase (biotin covalent bound to Lys residue of apoC) + ATP + Bicarbonate -> ADP + Carboxybiotin-carboxyl-carrier protein + H+ + phosphate  (cytoplasm)
   Genes: YSA_RS16060 and YSA_RS15395 and unknown gene and YSA_RS16055

6. Malonyl-CoA methyltransferase BioC, EC 2.1.1.197
   S-Adenosyl-L-methionine + Malonyl-CoA -> S-Adenosyl-L-homocysteine + Malonyl-CoA methyl ester  (cytoplasm)

7. Malonyl-CoA condensation catalyzed by FabH
   H+ + Malonyl-[acyl-carrier protein] + Malonyl-CoA methyl ester -> 3-ketoglutaryl-ACP methyl ester + CO2 + CoA  (cytoplasm)

8. 3-ketoacyl-ACP-reductase (FabG)
   3-ketoglutaryl-ACP methyl ester + H+ + NADPH -> 3-hydroxyglutaryl-ACP methyl ester + NADP+  (cytoplasm)

9. 3-hydroxyacyl-ACP-dehydratase (FabZ)
   3-hydroxyglutaryl-ACP methyl ester -> Enoylglutaryl-ACP methyl ester + H2O  (cytoplasm)

10. Enoyl-ACP-reductase (FabI)
   Enoylglutaryl-ACP methyl ester + H+ + NADPH -> Glutaryl-ACP methyl ester + NADP+  (cytoplasm)

11. Glutaryl-ACP condensation catalyzed by FabB or FabF
   Glutaryl-ACP methyl ester + H+ + Malonyl-[acyl-carrier protein] -> 3-ketopimeloyl-ACP methyl ester + acyl carrier protein + CO2  (cytoplasm)

12. 3-ketoacyl-ACP-reductase (FabG)
   3-ketopimeloyl-ACP methyl ester + H+ + NADPH -> 3-hydroxypimeloyl-ACP methyl ester + NADP+  (cytoplasm)

13. 3-hydroxyacyl-ACP-dehydratase (FabZ)
   3-hydroxypimeloyl-ACP methyl ester -> Enoylpimeloyl-ACP methyl ester + H2O  (cytoplasm)

14. Enoyl-ACP-reductase (FabI)
   Enoylpimeloyl-ACP methyl ester + H+ + NADPH -> NADP+ + Pimeloyl-ACP methyl ester  (cytoplasm)

15. Cleavage of ester from pimeloyl-ACP methyl ester (BioH), EC 3.1.1.85
   H2O + Pimeloyl-ACP methyl ester -> H+ + methanol + Pimeloyl-ACP  (cytoplasm)
   Genes: 231023.4.2759_5.peg

Genes: 231023.4.181.peg, 231023.4.1961.peg, 231023.4.2179.peg, 231023.4.675.peg, YSA_RS16060, YSA_RS15395, YSA_RS16055, 231023.4.2757.peg, 231023.4.2761.peg, 231023.4.2759_5.peg

Subsystem: Biotin metabolism